SRR9222488.asm1 (Gibbons-Lab/2021_microbiome_course_data): Murein Recycling
Organism: an organism or community that the file does not name
26 reactions and 22 genes.
The model file names no subsystems; reactions are grouped by the subsystem or pathway that their identifiers have in BiGG, VMH, KEGG or MetaCyc, so a group may be only a fragment of its pathway.

1. D-alanine-D-alanine dipeptidase, EC 3.4.13.22
   D-Alanyl-D-alanine + H2O => 2 D-Alanine  (cytosol)
   Genes: k79_110_82 or k79_67_36

2. L-alanyl-gamma-L-glutamate peptidase, EC 3.4.13.18
   L-alanine-L-glutamate + H2O => L-Alanine + L-Glutamate  (cytosol)
   Genes: k79_38_107 or k79_74_46

3. Murein D,D-endopeptidase (murein5px4p) (periplasm)
   H2O + Two disacharide linked murein units, pentapeptide crosslinked tetrapeptide (A2pm->D-ala) (middle of chain) => Two linked disacharide pentapeptide and tetrapeptide murein units (uncrosslinked, middle of chain)  (periplasm)
   Genes: k79_111_38 or k79_67_47

4. Murein D,D-endopeptidase (murein4px4px4p) (periplasm)
   H2O + Three disacharide linked murein units (tetrapeptide crosslinked tetrapeptide (A2pm->D-ala) & tetrapeptide corsslinked tetrapeptide (A2pm->D-ala)) (middle of chain) => Three disacharide linked murein units (tetrapeptide crosslinked tetrapeptide (A2pm->D-ala), one uncrosslinked tetrapaptide) (middle of chain)  (periplasm)
   Genes: k79_111_38 or k79_67_47

5. Murein lytic transglycosylase (murein4px4p4p) (periplasm)
   Three disacharide linked murein units (tetrapeptide crosslinked tetrapeptide (A2pm->D-ala), one uncrosslinked tetrapaptide) (middle of chain) => N-Acetyl-D-glucosamine(anhydrous)N-Acetylmuramyl-tetrapeptide + Two disacharide linked murein units, tetrapeptide corsslinked tetrapeptide (A2pm->D-ala) (middle of chain)  (periplasm)

6. N-Acetyl-D-glucosamine(anhydrous)N-Acetylmuramyl-tetrapeptide amidase (periplasm)
   N-Acetyl-D-glucosamine(anhydrous)N-Acetylmuramyl-tetrapeptide + H2O => L-alanine-D-glutamate-meso-2,6-diaminoheptanedioate-D-alanine + N-Acetyl-D-glucosamine(anhydrous)N-Acetylmuramic acid  (periplasm)
   Genes: k79_0_4 or k79_11_24 or k79_57_21

7. Tetrapeptide (LalaDgluMdapDala) transport via ABC system (periplasm)
   L-alanine-D-glutamate-meso-2,6-diaminoheptanedioate-D-alanine [periplasm] + ATP [cytosol] + H2O [cytosol] => L-alanine-D-glutamate-meso-2,6-diaminoheptanedioate-D-alanine [cytosol] + ADP [cytosol] + H+ [cytosol] + Phosphate [cytosol]
   Genes: k79_38_21 or k79_96_58 or (k79_38_21 and k79_94_34 and k79_96_58) or (k79_66_18 and k79_96_57 and k79_96_59) or (k79_47_21 and k79_66_18 and k79_96_57 and k79_96_59)

8. Tetrapeptide L,D-carboxypeptidase
   L-alanine-D-glutamate-meso-2,6-diaminoheptanedioate-D-alanine + H2O => L-alanine-D-glutamate-meso-2,6-diaminoheptanedioate + D-Alanine  (cytosol)
   Genes: k79_116_64 or k79_22_63

9. UDP-N-acetylmuramate:L-alanyl-gamma-D-glutamyl-meso-diaminopimelate ligase
   L-alanine-D-glutamate-meso-2,6-diaminoheptanedioate + ATP + UDP-N-acetylmuramate => ADP + H+ + Phosphate + UDP-N-acetylmuramoyl-L-alanyl-D-gamma-glutamyl-meso-2,6-diaminopimelate  (cytosol)
   Genes: k79_16_58

10. UDP-N-acetylmuramate:L-alanyl-gamma-D-glutamyl-meso-diaminopimelate-D-alanine ligase
   L-alanine-D-glutamate-meso-2,6-diaminoheptanedioate-D-alanine + ATP + UDP-N-acetylmuramate => ADP + H+ + Phosphate + UDP-N-acetylmuramoyl-L-alanyl-D-gamma-glutamyl-meso-2,6-diaminopimelate-D-alanine  (cytosol)
   Genes: k79_16_58

11. UDP-N-acetylmuramoyl-L-alanyl-D-gamma-glutamyl-meso-2,6-diaminopimelate-D-alanine L,D-carboxypeptidase
   H2O + UDP-N-acetylmuramoyl-L-alanyl-D-gamma-glutamyl-meso-2,6-diaminopimelate-D-alanine => D-Alanine + UDP-N-acetylmuramoyl-L-alanyl-D-gamma-glutamyl-meso-2,6-diaminopimelate  (cytosol)
   Genes: k79_116_64 or k79_22_63

12. GlcNAc-anhMurNAc tetrapeptide transport in via proton symport (periplasm)
   N-Acetyl-D-glucosamine(anhydrous)N-Acetylmuramyl-tetrapeptide [periplasm] + H+ [periplasm] => N-Acetyl-D-glucosamine(anhydrous)N-Acetylmuramyl-tetrapeptide [cytosol] + H+ [cytosol]

13. N-Acetyl-D-glucosamine(anhydrous)N-Acetylmuramyl-tetrapeptide L,D-carboxypeptidase
   N-Acetyl-D-glucosamine(anhydrous)N-Acetylmuramyl-tetrapeptide + H2O => D-Alanine + N-Acetyl-D-glucosamine(anhydrous)N-Acetylmuramyl-tripeptide  (cytosol)
   Genes: k79_116_64 or k79_22_63

14. N-Acetyl-D-glucosamine(anhydrous)N-Acetylmuramyl-tripeptide amidase
   N-Acetyl-D-glucosamine(anhydrous)N-Acetylmuramyl-tripeptide + H2O => L-alanine-D-glutamate-meso-2,6-diaminoheptanedioate + N-Acetyl-D-glucosamine(anhydrous)N-Acetylmuramic acid  (cytosol)

15. N-Acetyl-D-glucosamine(anhydrous)N-Acetylmuramyl beta -1,4-N-acetylglucosaminidase
   N-Acetyl-D-glucosamine(anhydrous)N-Acetylmuramic acid + H2O => N-Acetyl-D-glucosamine + 1,6-anhydrous-N-Acetylmuramate  (cytosol)

16. N-acetylglucosamine kinase, EC 2.7.1.59
   N-Acetyl-D-glucosamine + ATP => N-Acetyl-D-glucosamine 6-phosphate + ADP + H+  (cytosol)
   Genes: k79_11_32 or k79_66_24

17. 1,6-anhydrous-N-Acetylmuramate kinase
   1,6-anhydrous-N-Acetylmuramate + ATP + H2O => N-acetylmuramate 6-phosphate + ADP + H+  (cytosol)

18. N-Acetyl-D-glucosamine(anhydrous)N-Acetylmuramyl-tetrapeptide beta -1,4-N-acetylglucosaminidase
   N-Acetyl-D-glucosamine(anhydrous)N-Acetylmuramyl-tetrapeptide + H2O => N-Acetyl-D-glucosamine + 1,6-anhydrous-N-Acetylmuramyl-tetrapeptide  (cytosol)

19. Anhydrous-N-Acetylmuramyl-tetrapeptide L,D-carboxypeptidase
   1,6-anhydrous-N-Acetylmuramyl-tetrapeptide + H2O => D-Alanine + 1,6-anhydrous-N-Acetylmuramyl-tripeptide  (cytosol)
   Genes: k79_116_64 or k79_22_63

20. Anhydrous-N-Acetylmuramyl-tripeptide amidase
   1,6-anhydrous-N-Acetylmuramyl-tripeptide + H2O => L-alanine-D-glutamate-meso-2,6-diaminoheptanedioate + 1,6-anhydrous-N-Acetylmuramate  (cytosol)

21. Murein D,D-endopeptidase (murein4px4p) (periplasm)
   H2O + Two disacharide linked murein units, tetrapeptide corsslinked tetrapeptide (A2pm->D-ala) (middle of chain) => Two linked disacharide tetrapeptide murein units (uncrosslinked, middle of chain)  (periplasm)
   Genes: k79_111_38 or k79_67_47

22. Murein lytic transglycosylase (murein4p4p) (periplasm)
   Two linked disacharide tetrapeptide murein units (uncrosslinked, middle of chain) => 2 N-Acetyl-D-glucosamine(anhydrous)N-Acetylmuramyl-tetrapeptide  (periplasm)

23. Murein L,D-endopeptidase (murein5px3p) (periplasm)
   H2O + Two disacharide linked murein units, pentapeptide corsslinked tripeptide (A2pm->A2pm) (middle of chain) => Two linked disacharide pentapeptide and tripeptide murein units (uncrosslinked, middle of chain)  (periplasm)
   Genes: k79_111_38 or k79_57_28

24. Murein lytic transglycosylase (murein4p3p) (periplasm)
   Two linked disacharide tetrapeptide and tripeptide murein units (uncrosslinked, middle of chain) => N-Acetyl-D-glucosamine(anhydrous)N-Acetylmuramyl-tripeptide + N-Acetyl-D-glucosamine(anhydrous)N-Acetylmuramyl-tetrapeptide  (periplasm)

25. N-Acetyl-D-glucosamine(anhydrous)N-Acetylmuramyl-tripeptide amidase (periplasm)
   N-Acetyl-D-glucosamine(anhydrous)N-Acetylmuramyl-tripeptide + H2O => L-alanine-D-glutamate-meso-2,6-diaminoheptanedioate + N-Acetyl-D-glucosamine(anhydrous)N-Acetylmuramic acid  (periplasm)
   Genes: k79_0_4 or k79_11_24 or k79_57_21

26. Tripeptide (LalaDgluMdap) transport via ABC system (periplasm)
   L-alanine-D-glutamate-meso-2,6-diaminoheptanedioate [periplasm] + ATP [cytosol] + H2O [cytosol] => L-alanine-D-glutamate-meso-2,6-diaminoheptanedioate [cytosol] + ADP [cytosol] + H+ [cytosol] + Phosphate [cytosol]
   Genes: k79_38_21 or k79_96_58 or (k79_38_21 and k79_94_34 and k79_96_58) or (k79_47_21 and k79_66_18 and k79_96_57 and k79_96_59)